H. lacustris strain haep (asaldivar93/haematococcus_lacustris): G_Glycolysis / Gluconeogenesis;Alanine and aspartate metabolism
Organism: an organism or community that the file does not name
5 reactions and 3 genes.

- H+ + Pyruvate + Thiamine diphosphate → 2-(alpha-Hydroxyethyl)thiamine diphosphate + CO2 in the chloroplast. pyruvate dehydrogenase (acetyl-transferring) (EC 1.2.4.1, 2.2.1.6, 4.1.1.1), encoded by KAL6760562.1.
- 2-(alpha-Hydroxyethyl)thiamine diphosphate + Lipoamide → S-Acetyldihydrolipoamide + Thiamine diphosphate in the chloroplast. Pyruvate dehydrogenase (lipoamide), chloroplast irreversible (EC 1.2.4.1), encoded by KAL6760562.1.
- H+ + Pyruvate + Thiamine diphosphate → 2-(alpha-Hydroxyethyl)thiamine diphosphate + CO2 in the mitochondrion. pyruvate dehydrogenase (lipoamide), mitochondrial irreversible (EC 1.2.4.1, 2.2.1.6, 4.1.1.1), encoded by KAL6747047.1.
- 2-(alpha-Hydroxyethyl)thiamine diphosphate + Lipoamide → S-Acetyldihydrolipoamide + Thiamine diphosphate in the mitochondrion. Pyruvate dehydrogenase (lipoamide), mitochondrial irreversible (EC 1.2.4.1), encoded by KAL6747047.1.
- S-Acetyldihydrolipoamide + CoA ⇌ Acetyl-CoA + Dihydrolipoamide in the mitochondrion. pyruvate dehydrogenase (dihydrolipoamide acetyltransferase) (EC 2.3.1.12, 2.3.1.168), encoded by KAL6763281.1.